One subsystem of Path2Models BMID000000141514, a genome-scale metabolic model of Sulfolobus islandicus (strain Y.G.57.14 / Yellowstone #1): 4 reactions and 16 genes.
The model assigns no subsystems; reactions are grouped by the KEGG pathway of their KEGG reaction, so a group may be only a fragment of its pathway. Arrows are two-way because the pipeline did not curate directions.

- H(+) + dTDP-4-dehydro-6-deoxy-L-mannose(2-) + NADPH <=> NADP(+) + dTDP-6-deoxy-beta-L-mannose in the intracellular. dTDP-6-deoxy-L-talose:NADP+ 4-oxidoreductase (EC 1.1.1.133, 1.1.1.134), encoded by YG5714_RS02835 [YG5714_0573] or YG5714_RS03260 [YG5714_0666] or YG5714_RS14460 [YG5714_2957] or MetaCyc_GHF0_3061_MONOMER or MetaCyc_GHF0_599_MONOMER or MetaCyc_GHF0_694_MONOMER.
- dTDP-4-dehydro-6-deoxy-L-mannose(2-) <=> dTDP-4-dehydro-6-deoxy-alpha-D-glucose in the intracellular. dTDP-4-dehydro-6-deoxy-D-glucose 3,5-epimerase (EC 5.1.3.13), encoded by rfbC [YG5714_0667] or MetaCyc_GHF0_695_MONOMER.
- H2O + dTDP-4-dehydro-6-deoxy-alpha-D-glucose <=> dTDP-alpha-D-glucose in the intracellular. dTDPglucose 4,6-hydro-lyase (EC 4.2.1.46), encoded by YG5714_RS02825 [YG5714_0571] or YG5714_RS03250 [YG5714_0664] or MetaCyc_GHF0_2108_MONOMER.
- H(+) + diphosphate(3-) + dTDP-alpha-D-glucose <=> H(+) + dTTP(3-) + alpha-D-glucose 1-phosphate(2-) in the intracellular. dTTP:alpha-D-glucose-1-phosphate thymidylyltransferase (EC 2.7.7.24, 2.7.7.33), encoded by YG5714_RS02830 [YG5714_0572] or YG5714_RS03255 [YG5714_0665] or YG5714_RS09005 [YG5714_1840] or MetaCyc_GHF0_598_MONOMER or MetaCyc_GHF0_693_MONOMER.

Subsystem: Polyketide sugar unit biosynthesis